Pathway: Base excision repair - Mycoplasma suis KI3806
KEGG pathway msk03410
Organism: Mycoplasma suis KI3806 (Prokaryotes > Bacteria > Mycoplasmatota > Mycoplasma)
Projected from a reference pathway through KEGG orthologs, so not all of it need apply to this organism.
Only part of this genome's gene assignments is listed here.
Class: Genetic Information Processing > Replication and repair

[Genes]
apn1 (MSUIS_07790): deoxyribonuclease IV [K01151; EC 3.1.21.2]
ligA (MSUIS_02550): DNA ligase (NAD+) [K01972; EC 6.5.1.2]
